One subsystem of Gut microbiome atlas model msp_0713, a genome-scale metabolic model of [Clostridium] citroniae (metagenomic species pangenome msp_0713): 7 reactions.
The model file names no subsystems; reactions are grouped by the subsystem or pathway that their identifiers have in BiGG, VMH, KEGG or MetaCyc, so a group may be only a fragment of its pathway.

reaction | equation | compartment | EC | gene rule | PMID
rxn03644 | D-arabino-6-Phospho-hex-3-ulose ⇌ D-fructose-6-phosphate | cytosol | 5.-.-.- | - | -
ATP:D-fructose-6-phosphate 1-phosphotransferase | ATP + D-fructose-6-phosphate → ADP + D-fructose-1,6-bisphosphate | cytosol | 2.7.1.11 | - | -
D-Fructose-1,6-bisphosphate 1-phosphohydrolase | H2O + D-fructose-1,6-bisphosphate → Phosphate + H+ + D-fructose-6-phosphate | cytosol | 3.1.3.11 | - | -
D-Fructose-1,6-bisphosphate D-glyceraldehyde-3-phosphate-lyase | D-fructose-1,6-bisphosphate ⇌ Glycerone-phosphate + Glyceraldehyde3-phosphate | cytosol | 4.1.2.13 | - | -
Hydrogen:(acceptor) oxidoreductase | Coenzyme F420 + H2 → Reduced coenzyme F420 | cytosol | 1.12.98.1 | - | -
rxn07849 | H2O + Formylmethanofuran ⇌ Formate + Methanofuran | cytosol | 1.2.99.5 | - | -
Formate:NADP+ oxidoreductase | NADP + Formate → NADPH + CO2 | cytosol | 1.2.1.43 | - | -

Subsystem: Methane metabolism